One subsystem of 1697787.0 (lanl/friendlyNets), a genome-scale metabolic model of Clostridia bacterium UC5.1-1D10: 19 reactions and 24 genes.
The model file names no subsystems; reactions are grouped by the subsystem or pathway that their identifiers have in BiGG, VMH, KEGG or MetaCyc, so a group may be only a fragment of its pathway.

1. ATP:shikimate 3-phosphotransferase, EC 2.7.1.71
   Shikimate + ATP → 3-phosphoshikimate + ADP + H+  (cytosol)
   Genes: MCX7921332.1 or MCX7921849.1

2. Phosphoenolpyruvate:3-phosphoshikimate 5-O-(1-carboxyvinyl)-transferase, EC 2.5.1.19
   Phosphoenolpyruvate + 3-phosphoshikimate ⇌ Phosphate + 5-O--1-Carboxyvinyl-3-phosphoshikimate  (cytosol)
   Genes: MCX7921069.1 or MCX7922312.1

3. 5-O-(1-Carboxyvinyl)-3-phosphoshikimate phosphate-lyase (chorismate-forming), EC 4.2.3.5
   5-O--1-Carboxyvinyl-3-phosphoshikimate → Phosphate + Chorismate  (cytosol)
   Genes: MCX7921743.1

4. Chorismate pyruvate-lyase (amino-accepting), EC 4.1.3.27
   Chorismate + L-Glutamine → Anthranilate + Pyruvate + L-Glutamate + H+  (cytosol)
   Genes: MCX7921285.1 and (MCX7921284.1 or MCX7920912.1)

5. N-(5-Phospho-D-ribosyl)anthranilate:pyrophosphate phosphoribosyl-transferase, EC 2.4.2.18
   Anthranilate + PRPP → PPi + H+ + N-5-phosphoribosyl-anthranilate  (cytosol)
   Genes: MCX7921282.1

6. N-(5-Phospho-beta-D-ribosyl)anthranilate ketol-isomerase, EC 5.3.1.24
   N-5-phosphoribosyl-anthranilate ⇌ 1-(2-carboxyphenylamino)-1-deoxyribulose 5-phosphate  (cytosol)
   Genes: MCX7921279.1

7. 1-(2-Carboxyphenylamino)-1-deoxy-D-ribulose-5-phosphate carboxy-lyase(cyclizing), EC 4.1.1.48
   H+ + 1-(2-carboxyphenylamino)-1-deoxyribulose 5-phosphate → H2O + CO2 + Indoleglycerol phosphate  (cytosol)
   Genes: MCX7921280.1

8. (1S,2R)-1-C-(indol-3-yl)glycerol 3-phosphate D-glyceraldehyde-3-phosphate-lyase, EC 4.1.2.8, 4.2.1.20
   Indoleglycerol phosphate ⇌ Glyceraldehyde3-phosphate + indol  (cytosol)
   Genes: MCX7921278.1 and MCX7921277.1

9. L-serine hydro-lyase (adding indole; L-tryptophan-forming), EC 4.2.1.122, 4.2.1.20
   L-Serine + indol → L-Tryptophan + H2O  (cytosol)
   Genes: MCX7921278.1 and MCX7921277.1

10. Chorismate pyruvatemutase, EC 5.4.99.5
   Chorismate → Prephenate  (cytosol)
   Genes: MCX7921783.1 or MCX7923016.1

11. Prephenate:NAD+ oxidoreductase(decarboxylating), EC 1.3.1.12
   Prephenate + NAD → p-hydroxyphenylpyruvate + NADH + CO2  (cytosol)
   Genes: MCX7921070.1 or MCX7921069.1 or MCX7922312.1

12. Prephenate:NADP+ oxidoreductase(decarboxylating), EC 1.3.1.13
   NADP + Prephenate → NADPH + CO2 + p-hydroxyphenylpyruvate  (cytosol)
   Genes: MCX7921070.1

13. prephenate hydro-lyase (decarboxylating; phenylpyruvate-forming), EC 4.2.1.51, 4.2.1.91
   H+ + Prephenate → Phenylpyruvate + H2O + CO2  (cytosol)
   Genes: MCX7923016.1

14. chorismate pyruvate-lyase (amino-accepting; anthranilate-forming), EC 4.1.3.27
   NH3 + Chorismate → H2O + Pyruvate + H+ + Anthranilate  (cytosol)
   Genes: MCX7921285.1 and (MCX7921284.1 or MCX7920912.1)

15. Shikimate:NADP+ 3-oxidoreductase, EC 1.1.1.25, 1.1.1.282
   NADP + Shikimate ⇌ 3-Dehydroshikimate + NADPH + H+  (cytosol)
   Genes: MCX7921613.1

16. Phosphoenolpyruvate:D-erythrose-4-phosphate C-(1-carboxyvinyl)transferase (phosphate hydrolysing, 2-carboxy-2-oxoethyl-forming), EC 2.5.1.54, 4.1.2.15
   H2O + Phosphoenolpyruvate + D-Erythrose4-phosphate → Phosphate + DAHP  (cytosol)
   Genes: MCX7921288.1 or MCX7921071.1

17. 2-Dehydro-3-deoxy-D-arabino-heptonate 7-phosphate phosphate-lyase (cyclyzing), EC 4.2.3.4
   DAHP → 5-Dehydroquinate + Phosphate  (cytosol)
   Genes: MCX7923237.1 or MCX7923869.1 or MCX7923169.1

18. 3-Dehydroquinate hydro-lyase, EC 4.2.1.10
   5-Dehydroquinate → H2O + 3-Dehydroshikimate  (cytosol)
   Genes: MCX7923275.1

19. 2-amino-3,7-dideoxy-D-threo-hept-6-ulosonate synthase, EC 2.2.1.-, 2.2.1.10, 4.1.2.-
   6-deoxy-5-ketofructose 1-phosphate + L-Aspartate4-semialdehyde ⇌ Hydroxypyruvaldehyde phosphate + 2-Amino-3,7-dideoxy-D-threo-hept-6-ulosonic acid  (cytosol)
   Genes: MCX7922087.1

Genes: MCX7921278.1, MCX7921277.1, MCX7921332.1, MCX7921849.1, MCX7921070.1, MCX7921069.1, MCX7922312.1, MCX7923237.1, MCX7923869.1, MCX7923169.1, MCX7921285.1, MCX7921284.1, MCX7920912.1, MCX7921783.1, MCX7923016.1, MCX7921613.1, MCX7921743.1, MCX7921279.1, MCX7921282.1, MCX7923275.1, MCX7921288.1, MCX7921071.1, MCX7921280.1, MCX7922087.1

Subsystem: Phenylalanine, tyrosine and tryptophan biosynthesis